Cardiolipin Biosynthesis CL(20:5(5Z,8Z,11Z,14Z,17Z)/20:2(11Z,14Z)/20:5(5Z,8Z,11Z,14Z,17Z)/16:1(9Z)) (SMP0330274)

Organism: Mus musculus
Category: Metabolite Pathway / Metabolic

Description
Cardiolipin (CL) is an important component of the inner mitochondrial membrane where it constitutes about 20% of the total lipid composition. It is essential for the optimal function of numerous enzymes that are involved in mitochondrial energy metabolism (Wikipedia). Cardiolipin biosynthesis occurs mainly in the mitochondria, but there also exists an alternative synthesis route for CDP-diacylglycerol that takes place in the endoplasmic reticulum. This second route may supplement this pathway. All membrane-localized enzymes are coloured dark green in the image. First, dihydroxyacetone phosphate (or glycerone phosphate) from glycolysis is used by the cytosolic enzyme glycerol-3-phosphate dehydrogenase [NAD(+)] to synthesize sn-glycerol 3-phosphate. Second, the mitochondrial outer membrane enzyme glycerol-3-phosphate acyltransferase esterifies an acyl-group to the sn-1 position of sn-glycerol 3-phosphate to form 1-acyl-sn-glycerol 3-phosphate (lysophosphatidic acid or LPA). Third, the enzyme 1-acyl-sn-glycerol-3-phosphate acyltransferase converts LPA into phosphatidic acid (PA or 1,2-diacyl-sn-glycerol 3-phosphate) by esterifying an acyl-group to the sn-2 position of the glycerol backbone. PA is then transferred to the inner mitochondrial membrane to continue cardiolipin synthesis. Fourth, magnesium-dependent phosphatidate cytidylyltransferase catalyzes the conversion of PA into CDP-diacylglycerol. Fifth, CDP-diacylglycerol--glycerol-3-phosphate 3-phosphatidyltransferase synthesizes phosphatidylglycerophosphate (PGP). Sixth, phosphatidylglycerophosphatase and protein-tyrosine phosphatase dephosphorylates PGP to form phosphatidylglycerol (PG). Last, cardiolipin synthase catalyzes the synthesis of cardiolipin by transferring a phosphatidyl group from a second CDP-diacylglycerol to PG. It requires a divalent metal cation cofactor.

Reactions among these elements
1. Dihydroxyacetone phosphate + NADH => Glycerol 3-phosphate + NAD; catalysed by Glycerol-3-phosphate dehydrogenase [NAD(+)], cytoplasmic (Gpd1)
2. Eicosapentaenoyl-CoA + Glycerol 3-phosphate => Coenzyme A + LysoPA(20:5(5Z,8Z,11Z,14Z,17Z)/0:0); catalysed by Glycerol-3-phosphate acyltransferase (Gpam)

Proteins
Glycerol-3-phosphate dehydrogenase [NAD(+)], cytoplasmic (Gpd1, P13707); Glycerol-3-phosphate dehydrogenase [NAD(+)], cytoplasmic (Gpd1, Q5DTS5); 1-Acyl-sn-glycerol-3-phosphate acyltransferase epsilon (Agpat5, Q9D1E8); 1-acyl-sn-glycerol-3-phosphate acyltransferase epsilon (Agpat5, Q8CGN6); Phosphatidate cytidylyltransferase 2 (Cds2, Q99L43); Phosphatidate cytidylyltransferase 2 (Cds2, Q6NSU1); CDP-diacylglycerol--glycerol-3-phosphate 3-phosphatidyltransferase, mitochondrial (Pgs1, Q8BHF7); CDP-diacylglycerol--glycerol-3-phosphate 3-phosphatidyltransferase, mitochondrial (Pgs1, Q8R4R7); Phosphatidylglycerophosphatase and protein-tyrosine phosphatase 1 (Ptpmt1, Q66GT5); Phosphatidylglycerophosphatase and protein-tyrosine phosphatase 1 (Ptpmt1, Q9D622); Glycerol-3-phosphate acyltransferase; Cardiolipin synthase

Genes in the diagram
Gpam, Crls1

Metabolites
Coenzyme A; Cytidine monophosphate; Cytidine triphosphate; Dihydroxyacetone phosphate; Eicosadienoyl-CoA; Eicosapentaenoyl-CoA; Glycerol 3-phosphate; Hydrogen Ion; LysoPA(20:5(5Z,8Z,11Z,14Z,17Z)/0:0); NAD; NADH; PA(20:5(5Z,8Z,11Z,14Z,17Z)/20:2(11Z,14Z)); PG(16:0/16:0); Phosphate; Pyrophosphate; Water

References
PMID 3027100, PMID 3755721, PMID 3015943, PMID 1721057, PMID 16682971, PMID 16141072